One subsystem of 34062.31 (emmamglass/PATHGENN), a genome-scale metabolic model of Faucicola osloensis: 10 reactions and 10 genes.
The model file names no subsystems; reactions are grouped by the subsystem or pathway that their identifiers have in BiGG, VMH, KEGG or MetaCyc, so a group may be only a fragment of its pathway.
The model names genes by KEGG entries, such as mos:AXE82_00050. These are probably homologs, not this organism's own genes.

1. L-Lactate Dehydrogenase (Ferricytochrome), EC 1.1.2.3
   L-Lactate + 2 Cytochrome c3+ ⇌ Pyruvate + 2 H+ + 2 Cytochrome c2+  (cytosol)
   Genes: mos:AXE82_00050

2. 'malic' enzyme, EC 1.1.1.38, 1.1.1.39
   NAD + L-Malate ⇌ NADH + CO2 + Pyruvate  (cytosol)
   Genes: cyi:CBM981_0512

3. ATP:pyruvate, water phosphotransferase, EC 2.7.9.2
   H2O + ATP + Pyruvate → Phosphate + AMP + Phosphoenolpyruvate + 3 H+  (cytosol)
   Genes: mos:AXE82_01390

4. Phosphoenolpyruvate Carboxylase, EC 4.1.1.31
   Phosphoenolpyruvate + H2O + CO2 ⇌ Phosphate + Oxaloacetate + H+  (cytosol)
   Genes: mos:AXE82_00480

5. Malate Dehydrogenase (Oxaloacetate Decarboxylating) (Nadp+), EC 1.1.1.40
   NADP + L-Malate ⇌ NADPH + CO2 + Pyruvate  (cytosol)
   Genes: mos:AXE82_01040

6. (R)-S-Lactoylglutathione methylglyoxal-lyase (isomerizing), EC 4.4.1.5
   (R)-S-Lactoylglutathione ⇌ 2-Oxopropanal + GSH  (cytosol)
   Genes: mos:AXE82_03300

7. Glyoxalase Ii, EC 3.1.2.6
   H2O + (R)-S-Lactoylglutathione ⇌ D-Lactate + GSH + H+  (cytosol)
   Genes: sht:KO02_11535 or mos:AXE82_02860

8. ATP:acetate adenylyltransferase, EC 6.2.1.1
   ATP + Acetate → Acetyl adenylate + PPi  (cytosol)
   Genes: mos:AXE82_08305

9. Acetyl Adenylate:Coa Acetyltransferase, EC 6.2.1.1
   CoA + Acetyl adenylate ⇌ AMP + Acetyl-CoA + H+  (cytosol)
   Genes: mos:AXE82_08305

10. Malate Synthase, EC 2.3.3.9, 4.1.3.2
   H2O + Acetyl-CoA + Glyoxalate → L-Malate + CoA + H+  (cytosol)
   Genes: mos:AXE82_08835

Genes: mos:AXE82_00480, mos:AXE82_00050, mos:AXE82_03300, mos:AXE82_08305, mos:AXE82_08835, sht:KO02_11535, mos:AXE82_02860, cyi:CBM981_0512, mos:AXE82_01390, mos:AXE82_01040

Subsystem: Pyruvate metabolism